One subsystem of Lactobacillus brevis strain TMW 1.2111 (Tjmoutinho/Lactobacillus), a genome-scale metabolic model of Levilactobacillus brevis: 106 reactions and 100 genes.
The model file names no subsystems; reactions are grouped by the subsystem or pathway that their identifiers have in BiGG, VMH, KEGG or MetaCyc, so a group may be only a fragment of its pathway.

1. hydrogenase (ubiquinone-8: 2 protons), EC 1.18.99.1
   2 H+ [cytosol] + H2 [cytosol] + Ubiquinone-8 [cytosol] => 2 H+ [extracellular] + Ubiquinol-8 [cytosol]
   Genes: 1580__SBML_DOTxSBML_DOT__peg_._1956

2. L-methionine R-oxide transport via ABC system
   H2O [cytosol] + ATP [cytosol] + L-methionine R-oxide [extracellular] => ADP [cytosol] + Phosphate [cytosol] + H+ [cytosol] + L-methionine R-oxide [cytosol]
   Genes: 1580__SBML_DOTxSBML_DOT__peg_._2315 and 1580__SBML_DOTxSBML_DOT__peg_._2317

3. Lead (Pb+2) ABC transporter
   H2O [cytosol] + ATP [cytosol] + Pb [cytosol] => ADP [cytosol] + Phosphate [cytosol] + H+ [cytosol] + Pb [extracellular]
   Genes: 1580__SBML_DOTxSBML_DOT__peg_._352 or 1580__SBML_DOTxSBML_DOT__peg_._356

4. glycine transport in/out via proton symport, EC 2.A.3.1.-
   Glycine [extracellular] + H+ [extracellular] <=> Glycine [cytosol] + H+ [cytosol]
   Genes: 1580__SBML_DOTxSBML_DOT__peg_._1109 or 1580__SBML_DOTxSBML_DOT__peg_._1110 or 1580__SBML_DOTxSBML_DOT__peg_._1111 or 1580__SBML_DOTxSBML_DOT__peg_._1112 or 1580__SBML_DOTxSBML_DOT__peg_._1158

5. oligopeptide-transporting ATPase, EC 3.6.3.23, 3.A.1.5.-
   H2O [cytosol] + ATP [cytosol] + L-alanylglycine [extracellular] => ADP [cytosol] + Phosphate [cytosol] + H+ [cytosol] + L-alanylglycine [cytosol]
   Genes: (1580__SBML_DOTxSBML_DOT__peg_._2111 or 1580__SBML_DOTxSBML_DOT__peg_._253) or (1580__SBML_DOTxSBML_DOT__peg_._2113 or 1580__SBML_DOTxSBML_DOT__peg_._251) or (1580__SBML_DOTxSBML_DOT__peg_._2112 or 1580__SBML_DOTxSBML_DOT__peg_._254 or 1580__SBML_DOTxSBML_DOT__peg_._255) or (1580__SBML_DOTxSBML_DOT__peg_._16 or 1580__SBML_DOTxSBML_DOT__peg_._1678 or 1580__SBML_DOTxSBML_DOT__peg_._20 or 1580__SBML_DOTxSBML_DOT__peg_._2116 or 1580__SBML_DOTxSBML_DOT__peg_._2117 or 1580__SBML_DOTxSBML_DOT__peg_._2306 or 1580__SBML_DOTxSBML_DOT__peg_._2320 or 1580__SBML_DOTxSBML_DOT__peg_._250 or 1580__SBML_DOTxSBML_DOT__peg_._2581 or 1580__SBML_DOTxSBML_DOT__peg_._34 or 1580__SBML_DOTxSBML_DOT__peg_._98)

6. Dipeptide transport via ABC system (ala-thr), EC 3.A.1.5.-
   H2O [cytosol] + ATP [cytosol] + ala-L-Thr-L [extracellular] => ADP [cytosol] + Phosphate [cytosol] + H+ [cytosol] + ala-L-Thr-L [cytosol]
   Genes: (1580__SBML_DOTxSBML_DOT__peg_._2111 or 1580__SBML_DOTxSBML_DOT__peg_._253) or (1580__SBML_DOTxSBML_DOT__peg_._2113 or 1580__SBML_DOTxSBML_DOT__peg_._251) or (1580__SBML_DOTxSBML_DOT__peg_._2112 or 1580__SBML_DOTxSBML_DOT__peg_._254 or 1580__SBML_DOTxSBML_DOT__peg_._255) or (1580__SBML_DOTxSBML_DOT__peg_._16 or 1580__SBML_DOTxSBML_DOT__peg_._1678 or 1580__SBML_DOTxSBML_DOT__peg_._20 or 1580__SBML_DOTxSBML_DOT__peg_._2116 or 1580__SBML_DOTxSBML_DOT__peg_._2117 or 1580__SBML_DOTxSBML_DOT__peg_._2306 or 1580__SBML_DOTxSBML_DOT__peg_._2320 or 1580__SBML_DOTxSBML_DOT__peg_._250 or 1580__SBML_DOTxSBML_DOT__peg_._2581 or 1580__SBML_DOTxSBML_DOT__peg_._34 or 1580__SBML_DOTxSBML_DOT__peg_._98)

7. Transport of putrescine, extracellular
   H+ [extracellular] + Putrescine [extracellular] => H+ [cytosol] + Putrescine [cytosol]
   Genes: 1580__SBML_DOTxSBML_DOT__peg_._2633

8. putrescine/ornithine antiporter
   Ornithine [cytosol] + Putrescine [extracellular] <=> Ornithine [extracellular] + Putrescine [cytosol]
   Genes: 1580__SBML_DOTxSBML_DOT__peg_._2633

9. arginine/ornithine antiporter
   L-Arginine [extracellular] + Ornithine [cytosol] <=> L-Arginine [cytosol] + Ornithine [extracellular]
   Genes: 1580__SBML_DOTxSBML_DOT__peg_._2086 or 1580__SBML_DOTxSBML_DOT__peg_._2087

10. Dipeptide transport via ABC system (ala-glu), EC 3.A.1.5.-
   H2O [cytosol] + ATP [cytosol] + ala-L-glu-L [extracellular] => ADP [cytosol] + Phosphate [cytosol] + H+ [cytosol] + ala-L-glu-L [cytosol]
   Genes: (1580__SBML_DOTxSBML_DOT__peg_._2111 or 1580__SBML_DOTxSBML_DOT__peg_._253) or (1580__SBML_DOTxSBML_DOT__peg_._2113 or 1580__SBML_DOTxSBML_DOT__peg_._251) or (1580__SBML_DOTxSBML_DOT__peg_._2112 or 1580__SBML_DOTxSBML_DOT__peg_._254 or 1580__SBML_DOTxSBML_DOT__peg_._255) or (1580__SBML_DOTxSBML_DOT__peg_._16 or 1580__SBML_DOTxSBML_DOT__peg_._1678 or 1580__SBML_DOTxSBML_DOT__peg_._20 or 1580__SBML_DOTxSBML_DOT__peg_._2116 or 1580__SBML_DOTxSBML_DOT__peg_._2117 or 1580__SBML_DOTxSBML_DOT__peg_._2306 or 1580__SBML_DOTxSBML_DOT__peg_._2320 or 1580__SBML_DOTxSBML_DOT__peg_._250 or 1580__SBML_DOTxSBML_DOT__peg_._2581 or 1580__SBML_DOTxSBML_DOT__peg_._34 or 1580__SBML_DOTxSBML_DOT__peg_._98)

11. salicin transport via PEP:Pyr PTS
   Phosphoenolpyruvate [cytosol] + Salicin [extracellular] <=> Pyruvate [cytosol] + Salicin-6P [cytosol]
   Genes: 1580__SBML_DOTxSBML_DOT__peg_._1751 or 1580__SBML_DOTxSBML_DOT__peg_._1861

12. D-glucosamine transport via PEP:Pyr PTS
   Phosphoenolpyruvate [cytosol] + GLUM [extracellular] <=> Pyruvate [cytosol] + D-Glucosamine phosphate [cytosol]
   Genes: 1580__SBML_DOTxSBML_DOT__peg_._1751 or 1580__SBML_DOTxSBML_DOT__peg_._1861

13. D-fructose transport via PEP:Pyr PTS
   Phosphoenolpyruvate [cytosol] + D-Fructose [extracellular] <=> Pyruvate [cytosol] + D-fructose-1-phosphate [cytosol]
   Genes: 1580__SBML_DOTxSBML_DOT__peg_._1751 or 1580__SBML_DOTxSBML_DOT__peg_._1861

14. mannitol transport via PEP:Pyr PTS
   Phosphoenolpyruvate [cytosol] + D-Mannitol [extracellular] <=> Pyruvate [cytosol] + D-mannitol-1-phosphate [cytosol]
   Genes: 1580__SBML_DOTxSBML_DOT__peg_._1751 or 1580__SBML_DOTxSBML_DOT__peg_._1861

15. maltose transport via PEP:Pyr PTS
   Phosphoenolpyruvate [cytosol] + Maltose [extracellular] <=> Pyruvate [cytosol] + maltose-6-phosphate [cytosol]
   Genes: 1580__SBML_DOTxSBML_DOT__peg_._1751 or 1580__SBML_DOTxSBML_DOT__peg_._1861

16. sucrose transport via PEP:Pyr PTS
   Phosphoenolpyruvate [cytosol] + Sucrose [extracellular] <=> Pyruvate [cytosol] + 6-Phosphosucrose [cytosol]
   Genes: 1580__SBML_DOTxSBML_DOT__peg_._1751 or 1580__SBML_DOTxSBML_DOT__peg_._1861

17. Galactitol transport via PEP:Pyr PTS
   Phosphoenolpyruvate [cytosol] + Dulcose [extracellular] <=> Pyruvate [cytosol] + Galactitol 1-phosphate [cytosol]
   Genes: 1580__SBML_DOTxSBML_DOT__peg_._1751 or 1580__SBML_DOTxSBML_DOT__peg_._1861

18. N-Acetyl-D-glucosamine transport via PEP:Pyr PTS
   Phosphoenolpyruvate [cytosol] + N-Acetyl-D-glucosamine [extracellular] <=> Pyruvate [cytosol] + N-Acetyl-D-glucosamine 6-phosphate [cytosol]
   Genes: 1580__SBML_DOTxSBML_DOT__peg_._1751 or 1580__SBML_DOTxSBML_DOT__peg_._1861

19. arbutin transport via PEP:Pyr PTS
   Phosphoenolpyruvate [cytosol] + Ursin [extracellular] <=> Pyruvate [cytosol] + Arbutin-6P [cytosol]
   Genes: 1580__SBML_DOTxSBML_DOT__peg_._1751 or 1580__SBML_DOTxSBML_DOT__peg_._1861

20. D-sorbitol transport via PEP:Pyr PTS
   Phosphoenolpyruvate [cytosol] + Sorbitol [extracellular] <=> Pyruvate [cytosol] + Sorbitol 6-phosphate [cytosol]
   Genes: 1580__SBML_DOTxSBML_DOT__peg_._1751 or 1580__SBML_DOTxSBML_DOT__peg_._1861

21. D-mannose transport via PEP:Pyr PTS
   Phosphoenolpyruvate [cytosol] + D-Mannose [extracellular] <=> Pyruvate [cytosol] + D-mannose-6-phosphate [cytosol]
   Genes: 1580__SBML_DOTxSBML_DOT__peg_._692 or ((1580__SBML_DOTxSBML_DOT__peg_._1751 or 1580__SBML_DOTxSBML_DOT__peg_._1861) and (1580__SBML_DOTxSBML_DOT__peg_._690 or 1580__SBML_DOTxSBML_DOT__peg_._691) and 1580__SBML_DOTxSBML_DOT__peg_._688 and 1580__SBML_DOTxSBML_DOT__peg_._689)

22. D-glucose transport via PEP:Pyr PTS
   D-Glucose [extracellular] + Phosphoenolpyruvate [cytosol] <=> Pyruvate [cytosol] + D-glucose-6-phosphate [cytosol]
   Genes: 1580__SBML_DOTxSBML_DOT__peg_._1751 or 1580__SBML_DOTxSBML_DOT__peg_._1861

23. trehalose transport via PEP:Pyr PTS
   Phosphoenolpyruvate [cytosol] + TRHL [extracellular] <=> Pyruvate [cytosol] + Trehalose 6-phosphate [cytosol]
   Genes: 1580__SBML_DOTxSBML_DOT__peg_._1751 or 1580__SBML_DOTxSBML_DOT__peg_._1861

24. Cadmium-translocating P-type ATPase, EC 3.6.3.3, 3.6.3.46, 3.A.3.-.-
   H2O [cytosol] + ATP [cytosol] + Cd2+ [cytosol] => ADP [cytosol] + Phosphate [cytosol] + H+ [cytosol] + Cd2+ [extracellular]
   Genes: 1580__SBML_DOTxSBML_DOT__peg_._352 or 1580__SBML_DOTxSBML_DOT__peg_._356

25. H2Ot5
   H2O [cytosol] => H2O [extracellular]

26. glycerol-3-phosphate transport in via proton symport
   H+ [extracellular] + Glycerol-3-phosphate [extracellular] <=> H+ [cytosol] + Glycerol-3-phosphate [cytosol]
   Genes: 1580__SBML_DOTxSBML_DOT__peg_._151

27. L-arabinose transport via proton symport
   H+ [extracellular] + L-Arabinose [extracellular] <=> H+ [cytosol] + L-Arabinose [cytosol]
   Genes: 1580__SBML_DOTxSBML_DOT__peg_._2072

28. oligopeptide-transporting ATPase, EC 3.6.3.23, 3.A.1.5.-
   H2O [cytosol] + ATP [cytosol] + Cys-Gly [extracellular] => ADP [cytosol] + Phosphate [cytosol] + H+ [cytosol] + Cys-Gly [cytosol]
   Genes: (1580__SBML_DOTxSBML_DOT__peg_._2111 or 1580__SBML_DOTxSBML_DOT__peg_._253) or (1580__SBML_DOTxSBML_DOT__peg_._2113 or 1580__SBML_DOTxSBML_DOT__peg_._251) or (1580__SBML_DOTxSBML_DOT__peg_._2112 or 1580__SBML_DOTxSBML_DOT__peg_._254 or 1580__SBML_DOTxSBML_DOT__peg_._255) or (1580__SBML_DOTxSBML_DOT__peg_._16 or 1580__SBML_DOTxSBML_DOT__peg_._1678 or 1580__SBML_DOTxSBML_DOT__peg_._20 or 1580__SBML_DOTxSBML_DOT__peg_._2116 or 1580__SBML_DOTxSBML_DOT__peg_._2117 or 1580__SBML_DOTxSBML_DOT__peg_._2306 or 1580__SBML_DOTxSBML_DOT__peg_._2320 or 1580__SBML_DOTxSBML_DOT__peg_._250 or 1580__SBML_DOTxSBML_DOT__peg_._2581 or 1580__SBML_DOTxSBML_DOT__peg_._34 or 1580__SBML_DOTxSBML_DOT__peg_._98)

29. D-gluconate transport via proton symport, reversible
   H+ [extracellular] + GLCN [extracellular] <=> H+ [cytosol] + GLCN [cytosol]
   Genes: 1580__SBML_DOTxSBML_DOT__peg_._1891 or 1580__SBML_DOTxSBML_DOT__peg_._1902

30. Ammonia transport via diffusion
   NH3 [extracellular] <=> NH3 [cytosol]
   Genes: 1580__SBML_DOTxSBML_DOT__peg_._1380

31. nickel transport via ABC system, EC 3.6.3.24, 7.2.2.i
   H2O [cytosol] + ATP [cytosol] + Ni2+ [extracellular] => ADP [cytosol] + Phosphate [cytosol] + H+ [cytosol] + Ni2+ [cytosol]
   Genes: 1580__SBML_DOTxSBML_DOT__peg_._2213

32. NMN permease
   Nicotinamide ribonucleotide [extracellular] <=> Nicotinamide ribonucleotide [cytosol]
   Genes: 1580__SBML_DOTxSBML_DOT__peg_._1164

33. oligopeptide-transporting ATPase, EC 3.6.3.23, 3.A.1.5.-
   H2O [cytosol] + ATP [cytosol] + Gly-Met [extracellular] => ADP [cytosol] + Phosphate [cytosol] + H+ [cytosol] + Gly-Met [cytosol]
   Genes: (1580__SBML_DOTxSBML_DOT__peg_._2111 or 1580__SBML_DOTxSBML_DOT__peg_._253) or (1580__SBML_DOTxSBML_DOT__peg_._2113 or 1580__SBML_DOTxSBML_DOT__peg_._251) or (1580__SBML_DOTxSBML_DOT__peg_._2112 or 1580__SBML_DOTxSBML_DOT__peg_._254 or 1580__SBML_DOTxSBML_DOT__peg_._255) or (1580__SBML_DOTxSBML_DOT__peg_._16 or 1580__SBML_DOTxSBML_DOT__peg_._1678 or 1580__SBML_DOTxSBML_DOT__peg_._20 or 1580__SBML_DOTxSBML_DOT__peg_._2116 or 1580__SBML_DOTxSBML_DOT__peg_._2117 or 1580__SBML_DOTxSBML_DOT__peg_._2306 or 1580__SBML_DOTxSBML_DOT__peg_._2320 or 1580__SBML_DOTxSBML_DOT__peg_._250 or 1580__SBML_DOTxSBML_DOT__peg_._2581 or 1580__SBML_DOTxSBML_DOT__peg_._34 or 1580__SBML_DOTxSBML_DOT__peg_._98)

34. phosphate-transporting ATPase, EC 3.6.3.27, 3.A.1.7.-, 7.3.2.1
   H2O [cytosol] + ATP [cytosol] + Phosphate [extracellular] <=> ADP [cytosol] + 2 Phosphate [cytosol] + H+ [cytosol]
   Genes: (1580__SBML_DOTxSBML_DOT__peg_._2223 or 1580__SBML_DOTxSBML_DOT__peg_._781 or 1580__SBML_DOTxSBML_DOT__peg_._782) and (1580__SBML_DOTxSBML_DOT__peg_._2224 or 1580__SBML_DOTxSBML_DOT__peg_._780) and (1580__SBML_DOTxSBML_DOT__peg_._2225 or 1580__SBML_DOTxSBML_DOT__peg_._779) and (1580__SBML_DOTxSBML_DOT__peg_._2226 or 1580__SBML_DOTxSBML_DOT__peg_._778)

35. nonpolar-amino-acid-transporting ATPase, EC 3.6.3.22
   H2O [cytosol] + ATP [cytosol] + L-Methionine [extracellular] => ADP [cytosol] + Phosphate [cytosol] + L-Methionine [cytosol] + H+ [cytosol]
   Genes: 1580__SBML_DOTxSBML_DOT__peg_._2315 and 1580__SBML_DOTxSBML_DOT__peg_._2317

36. cytochrome oxidase bo3 (ubiquinol-8: 2.5 protons)
   0.5 O2 [cytosol] + 2.5 H+ [cytosol] + Ubiquinol-8 [cytosol] => H2O [cytosol] + 2.5 H+ [extracellular] + Ubiquinone-8 [cytosol]
   Genes: 1580__SBML_DOTxSBML_DOT__peg_._1955 and 1580__SBML_DOTxSBML_DOT__peg_._1956

37. Choline ABC transport
   H2O [cytosol] + ATP [cytosol] + Choline sulfate [extracellular] => ADP [cytosol] + Phosphate [cytosol] + H+ [cytosol] + Choline sulfate [cytosol]
   Genes: 1580__SBML_DOTxSBML_DOT__peg_._384

38. zinc transport via ABC system, EC 3.A.1.15.-, 7.2.2.s
   H2O [cytosol] + ATP [cytosol] + Zn2+ [extracellular] => ADP [cytosol] + Phosphate [cytosol] + Zn2+ [cytosol] + H+ [cytosol]
   Genes: 1580__SBML_DOTxSBML_DOT__peg_._595

39. choline transport via ABC system
   H2O [cytosol] + ATP [cytosol] + Choline [extracellular] => ADP [cytosol] + Phosphate [cytosol] + H+ [cytosol] + Choline [cytosol]
   Genes: 1580__SBML_DOTxSBML_DOT__peg_._384

40. oligopeptide-transporting ATPase, EC 3.6.3.23, 3.A.1.5.-
   H2O [cytosol] + ATP [cytosol] + ala-L-asp-L [extracellular] => ADP [cytosol] + Phosphate [cytosol] + H+ [cytosol] + ala-L-asp-L [cytosol]
   Genes: (1580__SBML_DOTxSBML_DOT__peg_._2111 or 1580__SBML_DOTxSBML_DOT__peg_._253) or (1580__SBML_DOTxSBML_DOT__peg_._2113 or 1580__SBML_DOTxSBML_DOT__peg_._251) or (1580__SBML_DOTxSBML_DOT__peg_._2112 or 1580__SBML_DOTxSBML_DOT__peg_._254 or 1580__SBML_DOTxSBML_DOT__peg_._255) or (1580__SBML_DOTxSBML_DOT__peg_._16 or 1580__SBML_DOTxSBML_DOT__peg_._1678 or 1580__SBML_DOTxSBML_DOT__peg_._20 or 1580__SBML_DOTxSBML_DOT__peg_._2116 or 1580__SBML_DOTxSBML_DOT__peg_._2117 or 1580__SBML_DOTxSBML_DOT__peg_._2306 or 1580__SBML_DOTxSBML_DOT__peg_._2320 or 1580__SBML_DOTxSBML_DOT__peg_._250 or 1580__SBML_DOTxSBML_DOT__peg_._2581 or 1580__SBML_DOTxSBML_DOT__peg_._34 or 1580__SBML_DOTxSBML_DOT__peg_._98)

41. 2-dehydro-3-deoxy-D-gluconate transport via proton symport, reversible
   H+ [extracellular] + 2-keto-3-deoxygluconate [extracellular] <=> H+ [cytosol] + 2-keto-3-deoxygluconate [cytosol]
   Genes: 1580__SBML_DOTxSBML_DOT__peg_._423

42. Gly-Phe ABC transporters, EC 3.A.1.5.-
   H2O [cytosol] + ATP [cytosol] + Gly-Phe [extracellular] => ADP [cytosol] + Phosphate [cytosol] + H+ [cytosol] + Gly-Phe [cytosol]
   Genes: (1580__SBML_DOTxSBML_DOT__peg_._2111 or 1580__SBML_DOTxSBML_DOT__peg_._253) or (1580__SBML_DOTxSBML_DOT__peg_._2113 or 1580__SBML_DOTxSBML_DOT__peg_._251) or (1580__SBML_DOTxSBML_DOT__peg_._2112 or 1580__SBML_DOTxSBML_DOT__peg_._254 or 1580__SBML_DOTxSBML_DOT__peg_._255) or (1580__SBML_DOTxSBML_DOT__peg_._16 or 1580__SBML_DOTxSBML_DOT__peg_._1678 or 1580__SBML_DOTxSBML_DOT__peg_._20 or 1580__SBML_DOTxSBML_DOT__peg_._2116 or 1580__SBML_DOTxSBML_DOT__peg_._2117 or 1580__SBML_DOTxSBML_DOT__peg_._2306 or 1580__SBML_DOTxSBML_DOT__peg_._2320 or 1580__SBML_DOTxSBML_DOT__peg_._250 or 1580__SBML_DOTxSBML_DOT__peg_._2581 or 1580__SBML_DOTxSBML_DOT__peg_._34 or 1580__SBML_DOTxSBML_DOT__peg_._98)

43. D-serine transport via proton symport, EC 2.A.3.1.-
   H+ [extracellular] + D-Serine [extracellular] <=> H+ [cytosol] + D-Serine [cytosol]
   Genes: 1580__SBML_DOTxSBML_DOT__peg_._1109 or 1580__SBML_DOTxSBML_DOT__peg_._1110 or 1580__SBML_DOTxSBML_DOT__peg_._1111 or 1580__SBML_DOTxSBML_DOT__peg_._1112 or 1580__SBML_DOTxSBML_DOT__peg_._1158

44. 4-aminobutyrate/glutamate antiport
   L-Glutamate [extracellular] + GABA [cytosol] <=> L-Glutamate [cytosol] + GABA [extracellular]
   Genes: 1580__SBML_DOTxSBML_DOT__peg_._125 or 1580__SBML_DOTxSBML_DOT__peg_._2988

45. GLUt2
   L-Glutamate [extracellular] + H+ [extracellular] <=> L-Glutamate [cytosol] + H+ [cytosol]
   Genes: 1580__SBML_DOTxSBML_DOT__peg_._129

46. SERt2, EC 2.A.42.-.-
   L-Serine [extracellular] + H+ [extracellular] <=> L-Serine [cytosol] + H+ [cytosol]
   Genes: 1580__SBML_DOTxSBML_DOT__peg_._1109 or 1580__SBML_DOTxSBML_DOT__peg_._1110 or 1580__SBML_DOTxSBML_DOT__peg_._1111 or 1580__SBML_DOTxSBML_DOT__peg_._1112 or 1580__SBML_DOTxSBML_DOT__peg_._1158

47. D-xylose transport in via proton symport
   H+ [extracellular] + Xylose [extracellular] <=> H+ [cytosol] + Xylose [cytosol]
   Genes: 1580__SBML_DOTxSBML_DOT__peg_._2072 or (1580__SBML_DOTxSBML_DOT__peg_._2579 or 1580__SBML_DOTxSBML_DOT__peg_._26 or 1580__SBML_DOTxSBML_DOT__peg_._2740 or 1580__SBML_DOTxSBML_DOT__peg_._374 or 1580__SBML_DOTxSBML_DOT__peg_._582) or (1580__SBML_DOTxSBML_DOT__peg_._2607 or 1580__SBML_DOTxSBML_DOT__peg_._264 or 1580__SBML_DOTxSBML_DOT__peg_._265)

48. D-methionine transport via ABC system, EC 7.4.2.j
   H2O [cytosol] + ATP [cytosol] + D-Methionine [extracellular] => ADP [cytosol] + Phosphate [cytosol] + H+ [cytosol] + D-Methionine [cytosol]
   Genes: 1580__SBML_DOTxSBML_DOT__peg_._2315 and 1580__SBML_DOTxSBML_DOT__peg_._2317

49. Aspartate-H+ symport
   L-Aspartate [extracellular] + H+ [extracellular] <=> L-Aspartate [cytosol] + H+ [cytosol]
   Genes: 1580__SBML_DOTxSBML_DOT__peg_._129

50. Butyro-betaine ABC transport
   H2O [cytosol] + ATP [cytosol] + Butyro-betaine [extracellular] => ADP [cytosol] + Phosphate [cytosol] + H+ [cytosol] + Butyro-betaine [cytosol]
   Genes: 1580__SBML_DOTxSBML_DOT__peg_._340 and 1580__SBML_DOTxSBML_DOT__peg_._341 and 1580__SBML_DOTxSBML_DOT__peg_._341

51. Gly-Cys ABC transporters, EC 3.A.1.5.-
   H2O [cytosol] + ATP [cytosol] + Gly-Cys [extracellular] => ADP [cytosol] + Phosphate [cytosol] + H+ [cytosol] + Gly-Cys [cytosol]
   Genes: (1580__SBML_DOTxSBML_DOT__peg_._2111 or 1580__SBML_DOTxSBML_DOT__peg_._253) or (1580__SBML_DOTxSBML_DOT__peg_._2113 or 1580__SBML_DOTxSBML_DOT__peg_._251) or (1580__SBML_DOTxSBML_DOT__peg_._2112 or 1580__SBML_DOTxSBML_DOT__peg_._254 or 1580__SBML_DOTxSBML_DOT__peg_._255) or (1580__SBML_DOTxSBML_DOT__peg_._16 or 1580__SBML_DOTxSBML_DOT__peg_._1678 or 1580__SBML_DOTxSBML_DOT__peg_._20 or 1580__SBML_DOTxSBML_DOT__peg_._2116 or 1580__SBML_DOTxSBML_DOT__peg_._2117 or 1580__SBML_DOTxSBML_DOT__peg_._2306 or 1580__SBML_DOTxSBML_DOT__peg_._2320 or 1580__SBML_DOTxSBML_DOT__peg_._250 or 1580__SBML_DOTxSBML_DOT__peg_._2581 or 1580__SBML_DOTxSBML_DOT__peg_._34 or 1580__SBML_DOTxSBML_DOT__peg_._98)

52. Xanthine ion-coupled transport, EC 2.A.40.-.-
   H+ [extracellular] + XAN [extracellular] <=> H+ [cytosol] + XAN [cytosol]
   Genes: 1580__SBML_DOTxSBML_DOT__peg_._1166 or 1580__SBML_DOTxSBML_DOT__peg_._2195

53. oligopeptide-transporting ATPase, EC 3.6.3.23, 3.A.1.5.-
   H2O [cytosol] + ATP [cytosol] + Gly-Gln [extracellular] => ADP [cytosol] + Phosphate [cytosol] + H+ [cytosol] + Gly-Gln [cytosol]
   Genes: (1580__SBML_DOTxSBML_DOT__peg_._2111 or 1580__SBML_DOTxSBML_DOT__peg_._253) or (1580__SBML_DOTxSBML_DOT__peg_._2113 or 1580__SBML_DOTxSBML_DOT__peg_._251) or (1580__SBML_DOTxSBML_DOT__peg_._2112 or 1580__SBML_DOTxSBML_DOT__peg_._254 or 1580__SBML_DOTxSBML_DOT__peg_._255) or (1580__SBML_DOTxSBML_DOT__peg_._16 or 1580__SBML_DOTxSBML_DOT__peg_._1678 or 1580__SBML_DOTxSBML_DOT__peg_._20 or 1580__SBML_DOTxSBML_DOT__peg_._2116 or 1580__SBML_DOTxSBML_DOT__peg_._2117 or 1580__SBML_DOTxSBML_DOT__peg_._2306 or 1580__SBML_DOTxSBML_DOT__peg_._2320 or 1580__SBML_DOTxSBML_DOT__peg_._250 or 1580__SBML_DOTxSBML_DOT__peg_._2581 or 1580__SBML_DOTxSBML_DOT__peg_._34 or 1580__SBML_DOTxSBML_DOT__peg_._98)

54. allantoin transport in via proton symport
   H+ [extracellular] + Allantoin [extracellular] <=> H+ [cytosol] + Allantoin [cytosol]
   Genes: 1580__SBML_DOTxSBML_DOT__peg_._2660 or 1580__SBML_DOTxSBML_DOT__peg_._536

55. riboflavin transport in via proton symport
   H+ [extracellular] + Riboflavin [extracellular] <=> H+ [cytosol] + Riboflavin [cytosol]
   Genes: 1580__SBML_DOTxSBML_DOT__peg_._1504

56. D-alanine transport via proton symport, EC 2.A.3.1.-
   H+ [extracellular] + D-Alanine [extracellular] <=> H+ [cytosol] + D-Alanine [cytosol]
   Genes: (1580__SBML_DOTxSBML_DOT__peg_._1109 or 1580__SBML_DOTxSBML_DOT__peg_._1110 or 1580__SBML_DOTxSBML_DOT__peg_._1111 or 1580__SBML_DOTxSBML_DOT__peg_._1112 or 1580__SBML_DOTxSBML_DOT__peg_._1158) or (1580__SBML_DOTxSBML_DOT__peg_._1109 or 1580__SBML_DOTxSBML_DOT__peg_._1110 or 1580__SBML_DOTxSBML_DOT__peg_._1111 or 1580__SBML_DOTxSBML_DOT__peg_._1112 or 1580__SBML_DOTxSBML_DOT__peg_._1158)

57. D-galactose transport in via proton symport
   H+ [extracellular] + Galactose [extracellular] <=> H+ [cytosol] + Galactose [cytosol]
   Genes: 1580__SBML_DOTxSBML_DOT__peg_._2072 or (1580__SBML_DOTxSBML_DOT__peg_._1481 or 1580__SBML_DOTxSBML_DOT__peg_._1904)

58. cytosine transport in via proton symport
   H+ [extracellular] + Cytosine [extracellular] <=> H+ [cytosol] + Cytosine [cytosol]
   Genes: 1580__SBML_DOTxSBML_DOT__peg_._2660 or 1580__SBML_DOTxSBML_DOT__peg_._536

59. Thiamine transporter
   H+ [extracellular] + Thiamin [extracellular] <=> H+ [cytosol] + Thiamin [cytosol]
   Genes: 1580__SBML_DOTxSBML_DOT__peg_._2660 or 1580__SBML_DOTxSBML_DOT__peg_._536

60. L-lysine reversible transport via proton symport
   L-Lysine [extracellular] + H+ [extracellular] <=> L-Lysine [cytosol] + H+ [cytosol]
   Genes: 1580__SBML_DOTxSBML_DOT__peg_._2039

61. Glycine betaine transport via ABC system, EC 3.A.1.12.-
   H2O [cytosol] + ATP [cytosol] + BET [extracellular] => ADP [cytosol] + Phosphate [cytosol] + H+ [cytosol] + BET [cytosol]
   Genes: (1580__SBML_DOTxSBML_DOT__peg_._340 and 1580__SBML_DOTxSBML_DOT__peg_._341 and 1580__SBML_DOTxSBML_DOT__peg_._341) or 1580__SBML_DOTxSBML_DOT__peg_._340

62. Gly-Try ABC transporters, EC 3.A.1.5.-
   H2O [cytosol] + ATP [cytosol] + Gly-Tyr [extracellular] => ADP [cytosol] + Phosphate [cytosol] + H+ [cytosol] + Gly-Tyr [cytosol]
   Genes: (1580__SBML_DOTxSBML_DOT__peg_._2111 or 1580__SBML_DOTxSBML_DOT__peg_._253) or (1580__SBML_DOTxSBML_DOT__peg_._2113 or 1580__SBML_DOTxSBML_DOT__peg_._251) or (1580__SBML_DOTxSBML_DOT__peg_._2112 or 1580__SBML_DOTxSBML_DOT__peg_._254 or 1580__SBML_DOTxSBML_DOT__peg_._255) or (1580__SBML_DOTxSBML_DOT__peg_._16 or 1580__SBML_DOTxSBML_DOT__peg_._1678 or 1580__SBML_DOTxSBML_DOT__peg_._20 or 1580__SBML_DOTxSBML_DOT__peg_._2116 or 1580__SBML_DOTxSBML_DOT__peg_._2117 or 1580__SBML_DOTxSBML_DOT__peg_._2306 or 1580__SBML_DOTxSBML_DOT__peg_._2320 or 1580__SBML_DOTxSBML_DOT__peg_._250 or 1580__SBML_DOTxSBML_DOT__peg_._2581 or 1580__SBML_DOTxSBML_DOT__peg_._34 or 1580__SBML_DOTxSBML_DOT__peg_._98)

63. ATP phosphohydrolase (ferric-ion-transporting), EC 3.6.3.30, 7.2.2.e
   H2O [cytosol] + ATP [cytosol] + fe3 [extracellular] => ADP [cytosol] + Phosphate [cytosol] + H+ [cytosol] + fe3 [cytosol]

64. Proton sodium antiport
   H+ [cytosol] + Na+ [extracellular] <=> H+ [extracellular] + Na+ [cytosol]
   Genes: (1580__SBML_DOTxSBML_DOT__peg_._450 or 1580__SBML_DOTxSBML_DOT__peg_._554) or (1580__SBML_DOTxSBML_DOT__peg_._1344 or 1580__SBML_DOTxSBML_DOT__peg_._1345 or 1580__SBML_DOTxSBML_DOT__peg_._2109 or 1580__SBML_DOTxSBML_DOT__peg_._2392 or 1580__SBML_DOTxSBML_DOT__peg_._827) or (1580__SBML_DOTxSBML_DOT__peg_._1344 or 1580__SBML_DOTxSBML_DOT__peg_._1345 or 1580__SBML_DOTxSBML_DOT__peg_._2109 or 1580__SBML_DOTxSBML_DOT__peg_._2392 or 1580__SBML_DOTxSBML_DOT__peg_._827)

65. manganese transport in via proton symport, EC 2.A.55.-.-
   Mn2+ [extracellular] + H+ [extracellular] => Mn2+ [cytosol] + H+ [cytosol]
   Genes: 1580__SBML_DOTxSBML_DOT__peg_._302 or 1580__SBML_DOTxSBML_DOT__peg_._428 or 1580__SBML_DOTxSBML_DOT__peg_._542

66. cobalt transport in/out via permease (no H+)
   Co2+ [cytosol] <=> Co2+ [extracellular]
   Genes: 1580__SBML_DOTxSBML_DOT__peg_._404

67. arsenobetaine transport in via ABC system
   H2O [cytosol] + ATP [cytosol] + ARSENOBETAINE [extracellular] => ADP [cytosol] + Phosphate [cytosol] + H+ [cytosol] + ARSENOBETAINE [cytosol]
   Genes: 1580__SBML_DOTxSBML_DOT__peg_._340 and 1580__SBML_DOTxSBML_DOT__peg_._341 and 1580__SBML_DOTxSBML_DOT__peg_._341

68. L-methionine S-oxide transport via ABC system
   H2O [cytosol] + ATP [cytosol] + L-Methionine S-oxide [extracellular] => ADP [cytosol] + Phosphate [cytosol] + H+ [cytosol] + L-Methionine S-oxide [cytosol]
   Genes: 1580__SBML_DOTxSBML_DOT__peg_._2315 and 1580__SBML_DOTxSBML_DOT__peg_._2317

69. Mercury (Hg+2) ABC transporter
   H2O [cytosol] + ATP [cytosol] + Hg2+ [cytosol] => ADP [cytosol] + Phosphate [cytosol] + H+ [cytosol] + Hg2+ [extracellular]
   Genes: 1580__SBML_DOTxSBML_DOT__peg_._352 or 1580__SBML_DOTxSBML_DOT__peg_._356

70. oligopeptide-transporting ATPase, EC 3.6.3.23, 3.A.1.5.-
   H2O [cytosol] + ATP [cytosol] + Ala-Leu [extracellular] => ADP [cytosol] + Phosphate [cytosol] + H+ [cytosol] + Ala-Leu [cytosol]
   Genes: (1580__SBML_DOTxSBML_DOT__peg_._2111 or 1580__SBML_DOTxSBML_DOT__peg_._253) or (1580__SBML_DOTxSBML_DOT__peg_._2113 or 1580__SBML_DOTxSBML_DOT__peg_._251) or (1580__SBML_DOTxSBML_DOT__peg_._2112 or 1580__SBML_DOTxSBML_DOT__peg_._254 or 1580__SBML_DOTxSBML_DOT__peg_._255) or (1580__SBML_DOTxSBML_DOT__peg_._16 or 1580__SBML_DOTxSBML_DOT__peg_._1678 or 1580__SBML_DOTxSBML_DOT__peg_._20 or 1580__SBML_DOTxSBML_DOT__peg_._2116 or 1580__SBML_DOTxSBML_DOT__peg_._2117 or 1580__SBML_DOTxSBML_DOT__peg_._2306 or 1580__SBML_DOTxSBML_DOT__peg_._2320 or 1580__SBML_DOTxSBML_DOT__peg_._250 or 1580__SBML_DOTxSBML_DOT__peg_._2581 or 1580__SBML_DOTxSBML_DOT__peg_._34 or 1580__SBML_DOTxSBML_DOT__peg_._98)

71. oligopeptide-transporting ATPase, EC 3.6.3.23
   H2O [cytosol] + ATP [cytosol] + gly-asp-L [extracellular] => ADP [cytosol] + Phosphate [cytosol] + H+ [cytosol] + gly-asp-L [cytosol]
   Genes: (1580__SBML_DOTxSBML_DOT__peg_._2111 or 1580__SBML_DOTxSBML_DOT__peg_._253) or (1580__SBML_DOTxSBML_DOT__peg_._2113 or 1580__SBML_DOTxSBML_DOT__peg_._251) or (1580__SBML_DOTxSBML_DOT__peg_._2112 or 1580__SBML_DOTxSBML_DOT__peg_._254 or 1580__SBML_DOTxSBML_DOT__peg_._255) or (1580__SBML_DOTxSBML_DOT__peg_._16 or 1580__SBML_DOTxSBML_DOT__peg_._1678 or 1580__SBML_DOTxSBML_DOT__peg_._20 or 1580__SBML_DOTxSBML_DOT__peg_._2116 or 1580__SBML_DOTxSBML_DOT__peg_._2117 or 1580__SBML_DOTxSBML_DOT__peg_._2306 or 1580__SBML_DOTxSBML_DOT__peg_._2320 or 1580__SBML_DOTxSBML_DOT__peg_._250 or 1580__SBML_DOTxSBML_DOT__peg_._2581 or 1580__SBML_DOTxSBML_DOT__peg_._34 or 1580__SBML_DOTxSBML_DOT__peg_._98)

72. cytochrome oxidase bd (menaquinol-8: 2 protons)
   0.5 O2 [cytosol] + 2 H+ [cytosol] + Menaquinol 8 [cytosol] => H2O [cytosol] + 2 H+ [extracellular] + Menaquinone 8 [cytosol]
   Genes: 1580__SBML_DOTxSBML_DOT__peg_._1956 or 1580__SBML_DOTxSBML_DOT__peg_._1955

73. Hypoxanthine ion-coupled transport
   H+ [extracellular] + HYXN [extracellular] <=> H+ [cytosol] + HYXN [cytosol]
   Genes: 1580__SBML_DOTxSBML_DOT__peg_._2726

74. Crotono-betaine ABC transport
   H2O [cytosol] + ATP [cytosol] + crotonobetaine [extracellular] => ADP [cytosol] + Phosphate [cytosol] + H+ [cytosol] + crotonobetaine [cytosol]
   Genes: 1580__SBML_DOTxSBML_DOT__peg_._340 and 1580__SBML_DOTxSBML_DOT__peg_._341 and 1580__SBML_DOTxSBML_DOT__peg_._341

75. Dipeptide transport via ABC system (gly-pro-L), EC 3.A.1.5.-
   H2O [cytosol] + ATP [cytosol] + gly-pro-L [extracellular] => ADP [cytosol] + Phosphate [cytosol] + H+ [cytosol] + gly-pro-L [cytosol]
   Genes: (1580__SBML_DOTxSBML_DOT__peg_._2111 or 1580__SBML_DOTxSBML_DOT__peg_._253) or (1580__SBML_DOTxSBML_DOT__peg_._2113 or 1580__SBML_DOTxSBML_DOT__peg_._251) or (1580__SBML_DOTxSBML_DOT__peg_._2112 or 1580__SBML_DOTxSBML_DOT__peg_._254 or 1580__SBML_DOTxSBML_DOT__peg_._255) or (1580__SBML_DOTxSBML_DOT__peg_._16 or 1580__SBML_DOTxSBML_DOT__peg_._1678 or 1580__SBML_DOTxSBML_DOT__peg_._20 or 1580__SBML_DOTxSBML_DOT__peg_._2116 or 1580__SBML_DOTxSBML_DOT__peg_._2117 or 1580__SBML_DOTxSBML_DOT__peg_._2306 or 1580__SBML_DOTxSBML_DOT__peg_._2320 or 1580__SBML_DOTxSBML_DOT__peg_._250 or 1580__SBML_DOTxSBML_DOT__peg_._2581 or 1580__SBML_DOTxSBML_DOT__peg_._34 or 1580__SBML_DOTxSBML_DOT__peg_._98)

76. Gly-Leu ABC transporters, EC 3.A.1.5.-
   H2O [cytosol] + ATP [cytosol] + Gly-Leu [extracellular] => ADP [cytosol] + Phosphate [cytosol] + H+ [cytosol] + Gly-Leu [cytosol]
   Genes: (1580__SBML_DOTxSBML_DOT__peg_._2111 or 1580__SBML_DOTxSBML_DOT__peg_._253) or (1580__SBML_DOTxSBML_DOT__peg_._2113 or 1580__SBML_DOTxSBML_DOT__peg_._251) or (1580__SBML_DOTxSBML_DOT__peg_._2112 or 1580__SBML_DOTxSBML_DOT__peg_._254 or 1580__SBML_DOTxSBML_DOT__peg_._255) or (1580__SBML_DOTxSBML_DOT__peg_._16 or 1580__SBML_DOTxSBML_DOT__peg_._1678 or 1580__SBML_DOTxSBML_DOT__peg_._20 or 1580__SBML_DOTxSBML_DOT__peg_._2116 or 1580__SBML_DOTxSBML_DOT__peg_._2117 or 1580__SBML_DOTxSBML_DOT__peg_._2306 or 1580__SBML_DOTxSBML_DOT__peg_._2320 or 1580__SBML_DOTxSBML_DOT__peg_._250 or 1580__SBML_DOTxSBML_DOT__peg_._2581 or 1580__SBML_DOTxSBML_DOT__peg_._34 or 1580__SBML_DOTxSBML_DOT__peg_._98)

77. O2 transport via diffusion
   O2 [extracellular] <=> O2 [cytosol]

78. Dipeptide transport via ABC system (gly-glu)
   H2O [cytosol] + ATP [cytosol] + gly-glu-L [extracellular] => ADP [cytosol] + Phosphate [cytosol] + H+ [cytosol] + gly-glu-L [cytosol]
   Genes: (1580__SBML_DOTxSBML_DOT__peg_._2111 or 1580__SBML_DOTxSBML_DOT__peg_._253) or (1580__SBML_DOTxSBML_DOT__peg_._2113 or 1580__SBML_DOTxSBML_DOT__peg_._251) or (1580__SBML_DOTxSBML_DOT__peg_._2112 or 1580__SBML_DOTxSBML_DOT__peg_._254 or 1580__SBML_DOTxSBML_DOT__peg_._255) or (1580__SBML_DOTxSBML_DOT__peg_._16 or 1580__SBML_DOTxSBML_DOT__peg_._1678 or 1580__SBML_DOTxSBML_DOT__peg_._20 or 1580__SBML_DOTxSBML_DOT__peg_._2116 or 1580__SBML_DOTxSBML_DOT__peg_._2117 or 1580__SBML_DOTxSBML_DOT__peg_._2306 or 1580__SBML_DOTxSBML_DOT__peg_._2320 or 1580__SBML_DOTxSBML_DOT__peg_._250 or 1580__SBML_DOTxSBML_DOT__peg_._2581 or 1580__SBML_DOTxSBML_DOT__peg_._34 or 1580__SBML_DOTxSBML_DOT__peg_._98)

79. oligopeptide-transporting ATPase, EC 3.6.3.23, 3.A.1.5.-
   H2O [cytosol] + ATP [cytosol] + Ala-Gln [extracellular] => ADP [cytosol] + Phosphate [cytosol] + H+ [cytosol] + Ala-Gln [cytosol]
   Genes: (1580__SBML_DOTxSBML_DOT__peg_._2111 or 1580__SBML_DOTxSBML_DOT__peg_._253) or (1580__SBML_DOTxSBML_DOT__peg_._2113 or 1580__SBML_DOTxSBML_DOT__peg_._251) or (1580__SBML_DOTxSBML_DOT__peg_._2112 or 1580__SBML_DOTxSBML_DOT__peg_._254 or 1580__SBML_DOTxSBML_DOT__peg_._255) or (1580__SBML_DOTxSBML_DOT__peg_._16 or 1580__SBML_DOTxSBML_DOT__peg_._1678 or 1580__SBML_DOTxSBML_DOT__peg_._20 or 1580__SBML_DOTxSBML_DOT__peg_._2116 or 1580__SBML_DOTxSBML_DOT__peg_._2117 or 1580__SBML_DOTxSBML_DOT__peg_._2306 or 1580__SBML_DOTxSBML_DOT__peg_._2320 or 1580__SBML_DOTxSBML_DOT__peg_._250 or 1580__SBML_DOTxSBML_DOT__peg_._2581 or 1580__SBML_DOTxSBML_DOT__peg_._34 or 1580__SBML_DOTxSBML_DOT__peg_._98)

80. Uracil permease, EC 2.A.40.-.-
   H+ [extracellular] + Uracil [extracellular] <=> H+ [cytosol] + Uracil [cytosol]
   Genes: (1580__SBML_DOTxSBML_DOT__peg_._2660 or 1580__SBML_DOTxSBML_DOT__peg_._536) or 1580__SBML_DOTxSBML_DOT__peg_._2055

81. ATP phosphohydrolase (polar-amino-acid-importing), EC 3.6.3.21, 7.4.2.1
   H2O [cytosol] + ATP [cytosol] + L-Glutamine [extracellular] => ADP [cytosol] + Phosphate [cytosol] + L-Glutamine [cytosol] + H+ [cytosol]
   Genes: 1580__SBML_DOTxSBML_DOT__peg_._2122 or 1580__SBML_DOTxSBML_DOT__peg_._816

82. Dipeptide transport via ABC system (met-ala), EC 3.A.1.5.-
   H2O [cytosol] + ATP [cytosol] + met-L-ala-L [extracellular] => ADP [cytosol] + Phosphate [cytosol] + H+ [cytosol] + met-L-ala-L [cytosol]
   Genes: (1580__SBML_DOTxSBML_DOT__peg_._2111 or 1580__SBML_DOTxSBML_DOT__peg_._253) or (1580__SBML_DOTxSBML_DOT__peg_._2113 or 1580__SBML_DOTxSBML_DOT__peg_._251) or (1580__SBML_DOTxSBML_DOT__peg_._2112 or 1580__SBML_DOTxSBML_DOT__peg_._254 or 1580__SBML_DOTxSBML_DOT__peg_._255) or (1580__SBML_DOTxSBML_DOT__peg_._16 or 1580__SBML_DOTxSBML_DOT__peg_._1678 or 1580__SBML_DOTxSBML_DOT__peg_._20 or 1580__SBML_DOTxSBML_DOT__peg_._2116 or 1580__SBML_DOTxSBML_DOT__peg_._2117 or 1580__SBML_DOTxSBML_DOT__peg_._2306 or 1580__SBML_DOTxSBML_DOT__peg_._2320 or 1580__SBML_DOTxSBML_DOT__peg_._250 or 1580__SBML_DOTxSBML_DOT__peg_._2581 or 1580__SBML_DOTxSBML_DOT__peg_._34 or 1580__SBML_DOTxSBML_DOT__peg_._98)

83. Dipeptide transport via ABC system (gly-asn), EC 3.A.1.5.-
   H2O [cytosol] + ATP [cytosol] + gly-asn-L [extracellular] => ADP [cytosol] + Phosphate [cytosol] + H+ [cytosol] + gly-asn-L [cytosol]
   Genes: (1580__SBML_DOTxSBML_DOT__peg_._2111 or 1580__SBML_DOTxSBML_DOT__peg_._253) or (1580__SBML_DOTxSBML_DOT__peg_._2113 or 1580__SBML_DOTxSBML_DOT__peg_._251) or (1580__SBML_DOTxSBML_DOT__peg_._2112 or 1580__SBML_DOTxSBML_DOT__peg_._254 or 1580__SBML_DOTxSBML_DOT__peg_._255) or (1580__SBML_DOTxSBML_DOT__peg_._16 or 1580__SBML_DOTxSBML_DOT__peg_._1678 or 1580__SBML_DOTxSBML_DOT__peg_._20 or 1580__SBML_DOTxSBML_DOT__peg_._2116 or 1580__SBML_DOTxSBML_DOT__peg_._2117 or 1580__SBML_DOTxSBML_DOT__peg_._2306 or 1580__SBML_DOTxSBML_DOT__peg_._2320 or 1580__SBML_DOTxSBML_DOT__peg_._250 or 1580__SBML_DOTxSBML_DOT__peg_._2581 or 1580__SBML_DOTxSBML_DOT__peg_._34 or 1580__SBML_DOTxSBML_DOT__peg_._98)

84. Potassium uptake, EC 1.A.1.-.-
   K+ [extracellular] <=> K+ [cytosol]
   Genes: 1580__SBML_DOTxSBML_DOT__peg_._1091

85. Lactose transport via proton symport
   H+ [extracellular] + LACT [extracellular] <=> H+ [cytosol] + LACT [cytosol]
   Genes: 1580__SBML_DOTxSBML_DOT__peg_._2078 or 1580__SBML_DOTxSBML_DOT__peg_._2079 or 1580__SBML_DOTxSBML_DOT__peg_._2080

86. oligopeptide-transporting ATPase, EC 3.6.3.23, 3.A.1.5.-
   H2O [cytosol] + ATP [cytosol] + Ala-His [extracellular] => ADP [cytosol] + Phosphate [cytosol] + H+ [cytosol] + Ala-His [cytosol]
   Genes: (1580__SBML_DOTxSBML_DOT__peg_._2111 or 1580__SBML_DOTxSBML_DOT__peg_._253) or (1580__SBML_DOTxSBML_DOT__peg_._2113 or 1580__SBML_DOTxSBML_DOT__peg_._251) or (1580__SBML_DOTxSBML_DOT__peg_._2112 or 1580__SBML_DOTxSBML_DOT__peg_._254 or 1580__SBML_DOTxSBML_DOT__peg_._255) or (1580__SBML_DOTxSBML_DOT__peg_._16 or 1580__SBML_DOTxSBML_DOT__peg_._1678 or 1580__SBML_DOTxSBML_DOT__peg_._20 or 1580__SBML_DOTxSBML_DOT__peg_._2116 or 1580__SBML_DOTxSBML_DOT__peg_._2117 or 1580__SBML_DOTxSBML_DOT__peg_._2306 or 1580__SBML_DOTxSBML_DOT__peg_._2320 or 1580__SBML_DOTxSBML_DOT__peg_._250 or 1580__SBML_DOTxSBML_DOT__peg_._2581 or 1580__SBML_DOTxSBML_DOT__peg_._34 or 1580__SBML_DOTxSBML_DOT__peg_._98)

87. thiamine transport via ABC system, EC 7.6.2.p
   H2O [cytosol] + ATP [cytosol] + Thiamin [extracellular] => ADP [cytosol] + Phosphate [cytosol] + H+ [cytosol] + Thiamin [cytosol]
   Genes: 1580__SBML_DOTxSBML_DOT__peg_._2185 and 1580__SBML_DOTxSBML_DOT__peg_._2186

88. CO2 transporter via diffusion
   CO2 [extracellular] <=> CO2 [cytosol]

89. folate transport via proton simport
   H+ [extracellular] + Folate [extracellular] => H+ [cytosol] + Folate [cytosol]

90. calcium transport in/out via proton antiporter, EC 2.A.19.-.-
   Ca2+ [extracellular] + H+ [cytosol] => Ca2+ [cytosol] + H+ [extracellular]

91. Branched chain amino acid:H+ symporter (Isoleucine)
   H+ [extracellular] + L-Isoleucine [extracellular] => H+ [cytosol] + L-Isoleucine [cytosol]

92. Octadecanoate transport via proton symport
   H+ [extracellular] + ocdca [extracellular] => H+ [cytosol] + ocdca [cytosol]

93. Heme transport via ABC system
   H2O [cytosol] + ATP [cytosol] + Heme [extracellular] => ADP [cytosol] + Phosphate [cytosol] + Heme [cytosol] + H+ [cytosol]

94. spermidine transport via ABC system, EC 3.6.3.31
   H2O [cytosol] + ATP [cytosol] + Spermidine [extracellular] => ADP [cytosol] + Phosphate [cytosol] + H+ [cytosol] + Spermidine [cytosol]

95. M-diaminopimelic acid ABC transport, EC 7.4.2.-
   H2O [cytosol] + ATP [cytosol] + meso-2,6-Diaminopimelate [extracellular] => ADP [cytosol] + Phosphate [cytosol] + H+ [cytosol] + meso-2,6-Diaminopimelate [cytosol]

96. L-tryptophan transport in via proton symport, EC 2.A.3.1.-
   L-Tryptophan [extracellular] + H+ [extracellular] => L-Tryptophan [cytosol] + H+ [cytosol]

97. chlorideion transport out via diffusion
   Cl- [extracellular] => Cl- [cytosol]

98. Pantothenate sodium symporter
   PAN [extracellular] + Na+ [extracellular] => PAN [cytosol] + Na+ [cytosol]

99. L-valine transport in via proton symport
   H+ [extracellular] + L-Valine [extracellular] => H+ [cytosol] + L-Valine [cytosol]

100. NADH dehydrogenase (demethylmenaquinone-8 & 2.8 protons), EC 1.6.5.3
   NAD [cytosol] + 2.8 H+ [extracellular] + 2-Demethylmenaquinol 8 [cytosol] => NADH [cytosol] + 3.8 H+ [cytosol] + 2-Demethylmenaquinone 8 [cytosol]

101. Hexadecanoate transport via proton symport
   H+ [extracellular] + Palmitate [extracellular] => H+ [cytosol] + Palmitate [cytosol]

102. Menaquinone transport
   Menaquinone 7 [extracellular] => Menaquinone 7 [cytosol]

103. Copper transport via ABC system
   H2O [cytosol] + ATP [cytosol] + Cu2+ [extracellular] => ADP [cytosol] + Phosphate [cytosol] + Cu2+ [cytosol] + H+ [cytosol]
   Genes: 1580__SBML_DOTxSBML_DOT__peg_._352 or 1580__SBML_DOTxSBML_DOT__peg_._356

104. Copper-transporting ATPase, EC 3.6.3.-, 3.6.3.4, 3.A.3.-.-
   H2O [cytosol] + ATP [cytosol] + Cu2+ [cytosol] => ADP [cytosol] + Phosphate [cytosol] + Cu2+ [extracellular] + H+ [cytosol]
   Genes: 1580__SBML_DOTxSBML_DOT__peg_._352 or 1580__SBML_DOTxSBML_DOT__peg_._356

105. Mg2+-importing ATPase, EC 3.6.3.2, 7.2.2.m
   H2O [cytosol] + ATP [cytosol] + Mg [extracellular] => ADP [cytosol] + Phosphate [cytosol] + H+ [cytosol] + Mg [cytosol]

106. magnesium transport in/out via permease (no H+), EC 1.A.35.-.-
   Mg [cytosol] <=> Mg [extracellular]
   Genes: 1580__SBML_DOTxSBML_DOT__peg_._404

Genes: 1580__SBML_DOTxSBML_DOT__peg_._1956, 1580__SBML_DOTxSBML_DOT__peg_._2315, 1580__SBML_DOTxSBML_DOT__peg_._2317, 1580__SBML_DOTxSBML_DOT__peg_._352, 1580__SBML_DOTxSBML_DOT__peg_._356, 1580__SBML_DOTxSBML_DOT__peg_._1109, 1580__SBML_DOTxSBML_DOT__peg_._1110, 1580__SBML_DOTxSBML_DOT__peg_._1111, 1580__SBML_DOTxSBML_DOT__peg_._1112, 1580__SBML_DOTxSBML_DOT__peg_._1158, 1580__SBML_DOTxSBML_DOT__peg_._2111, 1580__SBML_DOTxSBML_DOT__peg_._253, 1580__SBML_DOTxSBML_DOT__peg_._2113, 1580__SBML_DOTxSBML_DOT__peg_._251, 1580__SBML_DOTxSBML_DOT__peg_._2112, 1580__SBML_DOTxSBML_DOT__peg_._254, 1580__SBML_DOTxSBML_DOT__peg_._255, 1580__SBML_DOTxSBML_DOT__peg_._16, 1580__SBML_DOTxSBML_DOT__peg_._1678, 1580__SBML_DOTxSBML_DOT__peg_._20, 1580__SBML_DOTxSBML_DOT__peg_._2116, 1580__SBML_DOTxSBML_DOT__peg_._2117, 1580__SBML_DOTxSBML_DOT__peg_._2306, 1580__SBML_DOTxSBML_DOT__peg_._2320, 1580__SBML_DOTxSBML_DOT__peg_._250, 1580__SBML_DOTxSBML_DOT__peg_._2581, 1580__SBML_DOTxSBML_DOT__peg_._34, 1580__SBML_DOTxSBML_DOT__peg_._98, 1580__SBML_DOTxSBML_DOT__peg_._2633, 1580__SBML_DOTxSBML_DOT__peg_._1751, 1580__SBML_DOTxSBML_DOT__peg_._1861, 1580__SBML_DOTxSBML_DOT__peg_._151, 1580__SBML_DOTxSBML_DOT__peg_._2072, 1580__SBML_DOTxSBML_DOT__peg_._1891, 1580__SBML_DOTxSBML_DOT__peg_._1902, 1580__SBML_DOTxSBML_DOT__peg_._1380, 1580__SBML_DOTxSBML_DOT__peg_._2086, 1580__SBML_DOTxSBML_DOT__peg_._2087, 1580__SBML_DOTxSBML_DOT__peg_._2213, 1580__SBML_DOTxSBML_DOT__peg_._1164, 1580__SBML_DOTxSBML_DOT__peg_._2223, 1580__SBML_DOTxSBML_DOT__peg_._781, 1580__SBML_DOTxSBML_DOT__peg_._782, 1580__SBML_DOTxSBML_DOT__peg_._2224, 1580__SBML_DOTxSBML_DOT__peg_._780, 1580__SBML_DOTxSBML_DOT__peg_._2225, 1580__SBML_DOTxSBML_DOT__peg_._779, 1580__SBML_DOTxSBML_DOT__peg_._2226, 1580__SBML_DOTxSBML_DOT__peg_._778, 1580__SBML_DOTxSBML_DOT__peg_._1955, 1580__SBML_DOTxSBML_DOT__peg_._384, 1580__SBML_DOTxSBML_DOT__peg_._595, 1580__SBML_DOTxSBML_DOT__peg_._423, 1580__SBML_DOTxSBML_DOT__peg_._125, 1580__SBML_DOTxSBML_DOT__peg_._2988, 1580__SBML_DOTxSBML_DOT__peg_._2579, 1580__SBML_DOTxSBML_DOT__peg_._26, 1580__SBML_DOTxSBML_DOT__peg_._2740, 1580__SBML_DOTxSBML_DOT__peg_._374, 1580__SBML_DOTxSBML_DOT__peg_._582, 1580__SBML_DOTxSBML_DOT__peg_._2607, 1580__SBML_DOTxSBML_DOT__peg_._264, 1580__SBML_DOTxSBML_DOT__peg_._265, 1580__SBML_DOTxSBML_DOT__peg_._129, 1580__SBML_DOTxSBML_DOT__peg_._340, 1580__SBML_DOTxSBML_DOT__peg_._341, 1580__SBML_DOTxSBML_DOT__peg_._1166, 1580__SBML_DOTxSBML_DOT__peg_._2195, 1580__SBML_DOTxSBML_DOT__peg_._2660, 1580__SBML_DOTxSBML_DOT__peg_._536, 1580__SBML_DOTxSBML_DOT__peg_._1504, 1580__SBML_DOTxSBML_DOT__peg_._1481, 1580__SBML_DOTxSBML_DOT__peg_._1904, 1580__SBML_DOTxSBML_DOT__peg_._692, 1580__SBML_DOTxSBML_DOT__peg_._690, 1580__SBML_DOTxSBML_DOT__peg_._691, 1580__SBML_DOTxSBML_DOT__peg_._688, 1580__SBML_DOTxSBML_DOT__peg_._689, 1580__SBML_DOTxSBML_DOT__peg_._2039, 1580__SBML_DOTxSBML_DOT__peg_._450, 1580__SBML_DOTxSBML_DOT__peg_._554, 1580__SBML_DOTxSBML_DOT__peg_._1344, 1580__SBML_DOTxSBML_DOT__peg_._1345, 1580__SBML_DOTxSBML_DOT__peg_._2109, 1580__SBML_DOTxSBML_DOT__peg_._2392, 1580__SBML_DOTxSBML_DOT__peg_._827, 1580__SBML_DOTxSBML_DOT__peg_._302, 1580__SBML_DOTxSBML_DOT__peg_._428, 1580__SBML_DOTxSBML_DOT__peg_._542, 1580__SBML_DOTxSBML_DOT__peg_._404, 1580__SBML_DOTxSBML_DOT__peg_._2726, 1580__SBML_DOTxSBML_DOT__peg_._2055, 1580__SBML_DOTxSBML_DOT__peg_._2122, 1580__SBML_DOTxSBML_DOT__peg_._816, 1580__SBML_DOTxSBML_DOT__peg_._1091, 1580__SBML_DOTxSBML_DOT__peg_._2078, 1580__SBML_DOTxSBML_DOT__peg_._2079, 1580__SBML_DOTxSBML_DOT__peg_._2080, 1580__SBML_DOTxSBML_DOT__peg_._2185, 1580__SBML_DOTxSBML_DOT__peg_._2186

Subsystem: Transport